One subsystem of Path2Models BMID000000141206, a genome-scale metabolic model of Bacillus subtilis subsp. spizizenii (strain ATCC 23059 / NRRL B-14472 / W23): 43 reactions and 37 genes.
The model assigns no subsystems; reactions are grouped by the KEGG pathway of their KEGG reaction, so a group may be only a fragment of its pathway. Arrows are two-way because the pipeline did not curate directions.

- ATP + L-aspartate(1-) <-> 4-phosphonato-L-aspartic acid(2-) + ADP in the intracellular. ATP:L-aspartate 4-phosphotransferase (EC 2.7.2.4), encoded by BSUW23_01960 or BSUW23_08630 or BSUW23_13815. KEGG R00480.
- H(+) + 4-phosphonato-L-aspartic acid(2-) + NADPH <-> L-aspartate 4-semialdehyde + NADP(+) + phosphate in the intracellular. L-Aspartate-4-semialdehyde:NADP+ oxidoreductase (phosphorylating) (EC 1.2.1.11), encoded by BSUW23_08625. KEGG R02291.
- H(+) + NADH(2-) + L-aspartate 4-semialdehyde <-> L-homoserine zwitterion + NAD(+) in the intracellular. L-Homoserine:NAD+ oxidoreductase (EC 1.1.1.3), encoded by BSUW23_15730. KEGG R01773.
- H(+) + L-aspartate 4-semialdehyde + NADPH <-> L-homoserine zwitterion + NADP(+) in the intracellular. L-homoserine:NADP+ oxidoreductase (EC 1.1.1.3), encoded by BSUW23_15730. KEGG R01775.
- CoA + O-succinyl-L-homoserinate(1-) <-> L-homoserine zwitterion + succinyl-CoA(5-) in the intracellular. Succinyl-CoA:L-homoserine O-succinyltransferase (EC 2.3.1.46), encoded by BSUW23_10725. KEGG R01777.
- H(+) + NADH(2-) + 3-mercaptopyruvate <-> NAD(+) + 3-Mercaptolactate in the intracellular. 3-Mercaptolactate:NAD+ oxidoreductase (EC 1.1.1.27), encoded by BSUW23_01560. KEGG R03104.
- S-methyl-5-thio-alpha-D-ribose 1-phosphate(2-) <-> S-methyl-5-thio-D-ribulose 1-phosphate(2-) in the intracellular. 5-Methylthio-5-deoxy-D-ribose-1-phosphate ketol-isomerase (EC 5.3.1.23), encoded by BSUW23_06960. KEGG R04420.
- H2O + 5-(methylsulfanyl)-2,3-dioxopentyl phosphate(2-) <-> S-methyl-5-thio-D-ribulose 1-phosphate(2-) in the intracellular. S-methyl-5-thio-D-ribulose-1-phosphate hydro-lyase (EC 4.2.1.109), encoded by BSUW23_06990. KEGG R07392.
- H(+) + S-methyl-5-thio-alpha-D-ribose 1-phosphate(2-) + ADP <-> ATP + 5-S-methyl-5-thio-alpha-D-ribofuranose in the intracellular. ATP:S5-methyl-5-thio-D-ribose 1-phosphotransferase (EC 2.7.1.100), encoded by BSUW23_06965. KEGG R04143.
- adenine + 5-S-methyl-5-thio-alpha-D-ribofuranose <-> 5'-S-methyl-5'-thioadenosine + H2O in the intracellular. Methylthioadenosine methylthioribohydrolase (EC 3.2.2.16, 3.2.2.9), encoded by BSUW23_13190. KEGG R01401.
- H(+) + spermidine(3+) + 5'-S-methyl-5'-thioadenosine <-> putrescine + S-adenosylmethioninaminium in the intracellular. S-adenosylmethioninamine:putrescine 3-aminopropyltransferase (EC 2.5.1.16), encoded by BSUW23_18520. KEGG R01920.
- H(+) + S-adenosyl-L-methionine <-> CO(2) + S-adenosylmethioninaminium in the intracellular. S-adenosyl-L-methionine carboxy-lyase [(5-deoxy-5-adenosyl)(3-aminopropyl)methylsulfonium-forming] (EC 4.1.1.50), encoded by BSUW23_14100. KEGG R00178.
- H(+) + 5'-S-methyl-5'-thioadenosine + spermine(4+) <-> spermidine(3+) + S-adenosylmethioninaminium in the intracellular. S-adenosylmethioninamine:spermidine 3-aminopropyltransferase (EC 2.5.1.16, 2.5.1.22), encoded by BSUW23_18520. KEGG R02869.
- H2O + L-cystathionine dizwitterion <-> homocysteine zwitterion + NH4(+) + pyruvate in the intracellular. L-cystathionine L-homocysteine-lyase (deaminating; pyruvate-forming) (EC 4.4.1.8), encoded by BSUW23_06015 or BSUW23_13180 or BSUW23_15300. KEGG R01286.
- homocysteine zwitterion + 5-methyltetrahydropteroyltri-L-glutamate(4-) <-> tetrahydropteroyltri-L-glutamate(4-) + L-methionine zwitterion in the intracellular. 5-Methyltetrahydropteroyltri-L-glutamate:L-homocysteine S-methyltransferase (EC 2.1.1.14), encoded by BSUW23_06760 or BSUW23_19315 or BSUW23_01225 or BSUW23_05580. KEGG R04405.
- 4-methylthio-2-oxobutanoate + L-glutamate <-> 2-oxoglutarate + L-methionine zwitterion in the intracellular. R07396 (EC 2.6.1.2, 2.6.1.42, 2.6.1.5, 2.6.1.57, 2.6.1.6, 2.6.1.73), encoded by BSUW23_06975. KEGG R07396.
- 2-oxoglutarate + L-cysteate(1-) <-> 3-sulfonatopyruvate(2-) + L-glutamate in the intracellular. L-cysteate:2-oxoglutarate aminotransferase (EC 2.6.1.1), encoded by BSUW23_04840 or BSUW23_10970. KEGG R02433.
- 2-oxoglutarate + 3-sulfino-L-alanine <-> 3-sulfinyl-pyruvate + L-glutamate in the intracellular. 3-sulfino-L-alanine:2-oxoglutarate aminotransferase (EC 2.6.1.-, 2.6.1.1), encoded by BSUW23_04840 or BSUW23_10970. KEGG R02619.
- 2-oxoglutarate + L-cysteine zwitterion <-> 3-mercaptopyruvate + L-glutamate in the intracellular. L-Cysteine:2-oxoglutarate aminotransferase (EC 2.6.1.1, 2.6.1.3), encoded by BSUW23_04840 or BSUW23_10970. KEGG R00895.
- 2-oxoglutarate + L-cysteine zwitterion <-> 3-mercaptopyruvate + glutamate(1-) in the intracellular. L-cysteine:2-oxoglutarate aminotransferase (EC 2.6.1.1), encoded by BSUW23_04840 or BSUW23_10970. KEGG R00896.
- H2O + ATP + L-methionine zwitterion <-> diphosphate(3-) + S-adenosyl-L-methionine + phosphate in the intracellular. ATP:L-methionine S-adenosyltransferase (EC 2.5.1.6), encoded by BSUW23_14815. KEGG R00177.
- H(+) + a DNA 5-methylcytosine + S-adenosyl-L-homocysteine <-> DNA-Cytosines + S-adenosyl-L-methionine in the intracellular. S-Adenosyl-L-methionine:DNA (cytosine-5-)-methyltransferase (EC 2.1.1.37), encoded by BSUW23_09675 or BSUW23_20035. KEGG R04858.
- H(+) + S-adenosyl-L-homocysteine + L-methionine zwitterion <-> homocysteine zwitterion + S-adenosyl-L-methionine in the intracellular. S-Adenosyl-L-methionine:L-homocysteine S-methyltransferase (EC 2.1.1.-, 2.1.1.10), encoded by BSUW23_01225 or BSUW23_05580 or BSUW23_06760 or BSUW23_19315. KEGG R00650.
- homocysteine zwitterion + (S)-4,5-dihydroxypentane-2,3-dione <-> S-(5-deoxy-D-ribos-5-yl)-L-homocysteine zwitterion in the intracellular. S-(5-deoxy-D-ribos-5-yl)-L-homocysteine homocysteine-lyase [(4S)-4,5-dihydroxypentan-2,3-dione-forming] (EC 4.4.1.21), encoded by BSUW23_14885. KEGG R01291.
- adenine + S-(5-deoxy-D-ribos-5-yl)-L-homocysteine zwitterion <-> S-adenosyl-L-homocysteine + H2O in the intracellular. S-Adenosyl-L-homocysteine homocysteinylribohydrolase (EC 3.2.2.9), encoded by BSUW23_13190. KEGG R00194.
- O-succinyl-L-homoserinate(1-) + hydrogen sulfide <-> homocysteine zwitterion + succinate(2-) in the intracellular. O4-succinyl-L-homoserine:hydrogen sulfide S-(3-amino-3-carboxypropyl)transferase (EC 2.5.1.-, 2.5.1.48, 4.2.99.9), encoded by BSUW23_06010. KEGG R01288.
- H(+) + thioredoxin + trioxidosulfanidosulfate(1-) + O-acetyl-L-homoserine zwitterion <-> homocysteine zwitterion + thioredoxin disulfide + acetate + HSO(3)(-) in the intracellular. O-acetyl-L-homoserine acetate-lyase (L-homocysteine forming) (EC 2.5.1.49), encoded by BSUW23_06010. KEGG R02026.
- acetate + L-cysteine zwitterion <-> O-acetyl-L-serine zwitterion + hydrogen sulfide in the intracellular. O3-acetyl-L-serine:hydrogen-sulfide 2-amino-2-carboxyethyltransferase (EC 2.5.1.47, 2.5.1.49, 2.5.1.65, 4.2.99.8), encoded by BSUW23_00375 or BSUW23_13185 or BSUW23_14525. KEGG R00897.
- CoA + O-acetyl-L-serine zwitterion <-> acetyl-CoA(4-) + L-serine in the intracellular. acetyl-CoA:L-serine O-acetyltransferase (EC 2.3.1.30), encoded by BSUW23_00475. KEGG R00586.
- 2-aminoacrylic acid + H2O <-> L-serine in the intracellular. L-Serine hydro-lyase (EC 4.3.1.17), encoded by BSUW23_08155 or BSUW23_08160. KEGG R00590.
- H2O + L-cysteine zwitterion <-> H(+) + NH4(+) + pyruvate + hydrogen sulfide in the intracellular. L-Cysteine hydrogen-sulfide-lyase (deaminating; pyruvate-forming) (EC 4.1.99.1, 4.4.1.1, 4.4.1.8), encoded by BSUW23_06015 or BSUW23_13180 or BSUW23_15300. KEGG R00782.
- O-acetyl-L-homoserine zwitterion + hydrogen sulfide <-> homocysteine zwitterion + acetate in the intracellular. O-acetyl-L-homoserine:hydrogen sulfide S-(3-amino-3-carboxypropyl)transferase (EC 2.5.1.49, 4.2.99.10, 4.2.99.8), encoded by BSUW23_06010. KEGG R01287.
- H(+) + acetate + L-cystathionine dizwitterion <-> L-cysteine zwitterion + O-acetyl-L-homoserine zwitterion in the intracellular. O-Acetyl-L-homoserine succinate-lyase (adding cysteine) (EC 2.5.1.48, 2.5.1.49, 4.2.99.9), encoded by BSUW23_06010. KEGG R03217.
- H(+) + succinate(2-) + L-cystathionine dizwitterion <-> L-cysteine zwitterion + O-succinyl-L-homoserinate(1-) in the intracellular. O-Succinyl-L-homoserine succinate-lyase (adding cysteine) (EC 2.5.1.48, 4.2.99.9), encoded by BSUW23_06010. KEGG R03260.
- H(+) + H2O + O-succinyl-L-homoserinate(1-) <-> 2 H(+) + NH4(+) + 2-oxobutanoate + succinate(2-) in the intracellular. O-Succinyl-L-homoserine succinate-lyase (deaminating; 2-oxobutanoate-forming) (EC 2.5.1.48, 4.2.99.9), encoded by BSUW23_06010. KEGG R00999.
- H2O + L-cystine zwitterion <-> NH4(+) + pyruvate + 3-disulfanyl-L-alanine zwitterion in the intracellular. L-Cystine L-Cysteine-lyase (deaminating) (EC 4.4.1.1, 4.4.1.8), encoded by BSUW23_06015 or BSUW23_13180 or BSUW23_15300. KEGG R02408.
- H2O + dioxygen + L-methionine zwitterion <-> NH4(+) + hydrogen peroxide + 4-methylthio-2-oxobutanoate in the intracellular. L-Methionine:oxygen oxidoreductase (deaminating) (EC 1.4.3.2), encoded by BSUW23_06975. KEGG R00648.
- H(+) + 4-methylthio-2-oxobutanoate + formate <-> dioxygen + 1,2-dihydroxy-3-keto-5-methylthiopentene in the intracellular. 1,2-dihydroxy-5-(methylthio)pent-1-en-3-one:oxygen oxidoreductase (formate-forming) (EC 1.13.11.54), encoded by BSUW23_06995. KEGG R07364.
- H2O + 5-(methylsulfanyl)-2,3-dioxopentyl phosphate(2-) <-> H(+) + 1,2-dihydroxy-3-keto-5-methylthiopentene + phosphate in the intracellular. 2-hydroxy-5-(methylthio)-3-oxopent-1-enyl phosphate phosphohydrolase (EC 3.1.3.77, 3.1.3.87), encoded by BSUW23_06985. KEGG R07394, R07395.
- H(+) + dioxygen + 1,2-dihydroxy-3-keto-5-methylthiopentene <-> H(+) + 3-(methylthio)propionate + carbon monoxide(1+) + formate in the intracellular. 1,2-dihydroxy-5-(methylthio)pent-1-en-3-one:oxygen oxidoreductase (formate- and CO-forming) (EC 1.13.11.53), encoded by BSUW23_06995. KEGG R07363.
- L-methionine zwitterion + (6S)-5,6,7,8-tetrahydrofolate <-> homocysteine zwitterion + 5-methyltetrahydrofolate(2-) in the intracellular. 5-Methyltetrahydrofolate:L-homocysteine S-methyltransferase (EC 2.1.1.13, 2.1.1.14), encoded by BSUW23_01225 or BSUW23_05580 or BSUW23_06760 or BSUW23_19315. KEGG R00946.
- homocysteine zwitterion + betaine <-> N,N-dimethylglycine zwitterion + L-methionine zwitterion in the intracellular. Trimethylaminoacetate:L-homosysteine S-methyltransferase (EC 2.1.1.5), encoded by BSUW23_01225 or BSUW23_05580 or BSUW23_06760 or BSUW23_19315. KEGG R02821.
- 5-(methylsulfanyl)-2,3-dioxopentyl phosphate(2-) <-> 5-(methylsulfanyl)-2,3-dioxopentyl phosphate(2-) in the intracellular. 2,3-diketo-5-methylthiopentyl-1-phosphate keto---enol-isomerase (EC 3.1.3.77, 5.3.2.-, 5.3.2.5), encoded by BSUW23_06980. KEGG R07393.

Genes: BSUW23_01960, BSUW23_08630, BSUW23_13815, BSUW23_08625, BSUW23_15730, BSUW23_06975, BSUW23_06985, BSUW23_06995, BSUW23_06980, BSUW23_06990, BSUW23_06960, BSUW23_06965, BSUW23_13190, BSUW23_18520, BSUW23_14100, BSUW23_06015, BSUW23_13180, BSUW23_15300, BSUW23_06760, BSUW23_19315, BSUW23_01225, BSUW23_05580, BSUW23_14815, BSUW23_09675, BSUW23_20035, BSUW23_14885, BSUW23_06010, BSUW23_00375, BSUW23_13185, BSUW23_14525, BSUW23_00475, BSUW23_08155, BSUW23_08160, BSUW23_04840, BSUW23_10970, BSUW23_01560, BSUW23_10725

Subsystem: Cysteine and methionine metabolism